One subsystem of lane121s003958_shovill (franciscozorrilla/soil_auxo), a genome-scale metabolic model of an organism or community that the file does not name: 13 reactions and 13 genes.
The model file names no subsystems; reactions are grouped by the subsystem or pathway that their identifiers have in BiGG, VMH, KEGG or MetaCyc, so a group may be only a fragment of its pathway.

1. Murein D,D-endopeptidase (murein4px4p) (periplasm)
   H2O + Two disacharide linked murein units, tetrapeptide corsslinked tetrapeptide (A2pm->D-ala) (middle of chain) -> Two linked disacharide tetrapeptide murein units (uncrosslinked, middle of chain)  (periplasm)
   MetaNetX MNXR143210

2. Murein lytic transglycosylase (murein4p4p) (periplasm)
   Two linked disacharide tetrapeptide murein units (uncrosslinked, middle of chain) -> 2 N-Acetyl-D-glucosamine(anhydrous)N-Acetylmuramyl-tetrapeptide  (periplasm)
   Genes: contig00001_507 or contig00015_9
   MetaNetX MNXR143245

3. N-Acetyl-D-glucosamine(anhydrous)N-Acetylmuramyl-tetrapeptide amidase (periplasm)
   N-Acetyl-D-glucosamine(anhydrous)N-Acetylmuramyl-tetrapeptide + H2O -> L-alanine-D-glutamate-meso-2,6-diaminoheptanedioate-D-alanine + N-Acetyl-D-glucosamine(anhydrous)N-Acetylmuramic acid  (periplasm)
   Genes: contig00002_453 or contig00016_75
   MetaNetX MNXR95546

4. Tetrapeptide (LalaDgluMdapDala) transport via ABC system (periplasm)
   L-alanine-D-glutamate-meso-2,6-diaminoheptanedioate-D-alanine [periplasm] + ATP [cytosol] + H2O [cytosol] -> L-alanine-D-glutamate-meso-2,6-diaminoheptanedioate-D-alanine [cytosol] + ADP [cytosol] + H+ [cytosol] + Phosphate [cytosol]
   Genes: (contig00001_12 and contig00007_18 and contig00012_74 and contig00020_26) or (contig00001_12 and contig00005_266 and contig00007_18 and contig00012_74 and contig00020_26)
   MetaNetX MNXR95050

5. Tetrapeptide L,D-carboxypeptidase
   L-alanine-D-glutamate-meso-2,6-diaminoheptanedioate-D-alanine + H2O -> L-alanine-D-glutamate-meso-2,6-diaminoheptanedioate + D-Alanine  (cytosol)
   MetaNetX MNXR95049

6. L-alanyl-gamma-D-glutamyl-meso-diaminopimelate hydrolase
   L-alanine-D-glutamate-meso-2,6-diaminoheptanedioate + H2O -> Meso-2,6-Diaminoheptanedioate + L-alanine-D-glutamate  (cytosol)
   Genes: contig00001_438
   MetaNetX MNXR101002

7. L-alanyl-gamma-glutamate epimerase, EC 5.1.1.20
   L-alanine-D-glutamate <-> L-alanine-L-glutamate  (cytosol)
   Rhea 28394, 28395; KEGG R10938; MetaNetX MNXR95690

8. L-alanyl-gamma-L-glutamate peptidase, EC 3.4.13.18
   L-alanine-L-glutamate + H2O -> L-Alanine + L-Glutamate  (cytosol)
   Genes: contig00002_302
   Rhea 29335, 29336; MetaNetX MNXR101011

9. Murein L,D-endopeptidase (murein5px3p) (periplasm)
   H2O + Two disacharide linked murein units, pentapeptide corsslinked tripeptide (A2pm->A2pm) (middle of chain) -> Two linked disacharide pentapeptide and tripeptide murein units (uncrosslinked, middle of chain)  (periplasm)
   Genes: contig00001_165 or contig00009_128
   MetaNetX MNXR143243

10. Murein lytic transglycosylase (murein4p3p) (periplasm)
   Two linked disacharide tetrapeptide and tripeptide murein units (uncrosslinked, middle of chain) -> N-Acetyl-D-glucosamine(anhydrous)N-Acetylmuramyl-tripeptide + N-Acetyl-D-glucosamine(anhydrous)N-Acetylmuramyl-tetrapeptide  (periplasm)
   Genes: contig00001_507 or contig00015_9
   MetaNetX MNXR143246

11. N-Acetyl-D-glucosamine(anhydrous)N-Acetylmuramyl-tripeptide amidase (periplasm)
   N-Acetyl-D-glucosamine(anhydrous)N-Acetylmuramyl-tripeptide + H2O -> L-alanine-D-glutamate-meso-2,6-diaminoheptanedioate + N-Acetyl-D-glucosamine(anhydrous)N-Acetylmuramic acid  (periplasm)
   Genes: contig00002_453 or contig00016_75
   MetaNetX MNXR95543

12. Tripeptide (LalaDgluMdap) transport via ABC system (periplasm)
   L-alanine-D-glutamate-meso-2,6-diaminoheptanedioate [periplasm] + ATP [cytosol] + H2O [cytosol] -> L-alanine-D-glutamate-meso-2,6-diaminoheptanedioate [cytosol] + ADP [cytosol] + H+ [cytosol] + Phosphate [cytosol]
   Genes: contig00001_12 and contig00007_18 and contig00012_74 and contig00020_26
   MetaNetX MNXR94970

13. Murein lytic transglycosylase (murein3p3p) (periplasm)
   Two linked disacharide tripeptide murein units (uncrosslinked, middle of chain) -> 2 N-Acetyl-D-glucosamine(anhydrous)N-Acetylmuramyl-tripeptide  (periplasm)
   Genes: contig00001_507 or contig00015_9
   MetaNetX MNXR143247

Genes: contig00001_12, contig00007_18, contig00012_74, contig00020_26, contig00005_266, contig00002_453, contig00016_75, contig00001_438, contig00002_302, contig00001_165, contig00009_128, contig00001_507, contig00015_9

Subsystem: Murein Recycling